Urea cycle in Enterococcus faecium ERV1
Subsystem of AGORA2 Enterococcus faecium ERV1, a genome-scale metabolic model of Enterococcus faecium ERV1, version 2.01. It holds 5 reactions and 7 genes.

- L-Glutamate 5-semialdehyde -> 1-Pyrroline-5-carboxylate + H2O + H+ in the cytosol. L-Glutamate 5-Semialdehyde Dehydratase (Spontaneous), no gene assigned.
- L-arginine + Glycine <-> guanidinoacetic acid + Ornithine in the cytosol. Glycine Amidinotransferase, Cytosolic (EC 2.1.4.1), encoded by E6A31_RS07135 or HMPREF1361_RS09955.
- Carbamoyl phosphate + Ornithine <-> L-citrulline + H+ + phosphate in the cytosol. ornithine carbamoyltransferase (EC 2.1.3.3), encoded by 1134819.3.1164_21.peg.
- L-citrulline + H2O + 2 H+ -> CO2 + Ammonium + Ornithine in the cytosol. L Citrulline N5 carbamoyldihydrolase, encoded by WP_002287105.1 or HMPREF1361_RS11435.
- H+ + Ornithine -> CO2 + Putrescine in the cytosol. Ornithine Decarboxylase (EC 4.1.1.17), encoded by HMPREF1361_RS13685 or lysA.

Genes: WP_002287105.1, HMPREF1361_RS11435, E6A31_RS07135, HMPREF1361_RS09955, 1134819.3.1164_21.peg, HMPREF1361_RS13685, lysA